AUG15_reduced_model_CF_ZeLa_P2_Bio146 (LewisLabUCSD/iCHO3K): BUTANOATE METABOLISM
Organism: an organism or community that the file does not name
3 reactions and 8 genes.

1. Butanoyl-CoA:oxygen 2-oxidoreductase, EC 1.3.3.6, 1.3.8.1, 1.3.8.7
   FAD + butanoyl-coa -> FADH2 + crotonoyl-coa  (mitochondrion)
   Genes: Acads or Acadm or Acadsb or Acad11 or Acad9

2. 2-Hydroxyglutarate:(acceptor) 2-oxidoreductase, EC 1.1.99.2
   FAD + 2-hydroxyglutarate -> 2-oxoglutarate + FADH2  (mitochondrion)
   Genes: L2hgdh or D2hgdh

3. HMR_0719
   H+ + NADH + 2-oxoglutarate -> NAD+ + 2-hydroxyglutarate  (cytosol)
   Genes: Phgdh

Genes: Acads, Acadm, Acadsb, Acad11, Acad9, L2hgdh, D2hgdh, Phgdh